Generated by homology with MetaCyc database (JunGeng/Microbiota-D3): TCA cycle I (prokaryotic)
Organism: an organism or community that the file does not name
4 reactions and 3 genes.

1. fumarase;fumarate hydratase;fumarase C;fumarase A;fumarase B, EC 4.2.1.2
   (S)-malate <=> fumarate + H2O  (system)
   Genes: WP_005354579.1

2. citrate hydro-lyase;citrate dehydratase;citrate hydro-lyase (cis-aconitate-forming);aconitase;aconitate hydratase;Cytoplasmic aconitate hydratase
   citrate <=> cis-aconitate + H2O  (system)
   Genes: WP_005353125.1

3. D-threo-isocitrate hydro-lyase (cis-aconitate-forming);aconitate hydratase;aconitase
   cis-aconitate + H2O <=> D-threo-isocitrate  (system)
   Genes: WP_005353125.1

4. isocitrate dehydrogenase;NADP-dependent isocitrate dehydrogenase;NADP+-dependent isocitrate dehydrogenase, EC 1.1.1.42
   NADP+ + D-threo-isocitrate <=> 2-oxoglutarate + CO2 + NADPH  (system)
   Genes: WP_005353122.1

Genes: WP_005354579.1, WP_005353125.1, WP_005353122.1